Thiamine metabolism in Methylomonas koyamae
Subsystem of 07_mko_biomass_model (xinlia/BuildGEM), a genome-scale metabolic model of Methylomonas koyamae. It holds 4 reactions.
The model file names no subsystems; reactions are grouped by the subsystem or pathway that their identifiers have in BiGG, VMH, KEGG or MetaCyc, so a group may be only a fragment of its pathway.

- ATP + Thiamine diphosphate → Thiamin triphosphate + ADP in the cytosol. Thiamine diphosphate kinase (EC 2.7.4.15, 2.7.6.2), no gene assigned.
- 5-amino-1-(5-phospho-D-ribosyl)imidazole + S-Adenosyl-L-methionine → 4-Amino-2-methyl-5-phosphomethylpyrimidine + Carbon monoxide + 5'-Deoxyadenosine + Formate + H+ + L-Methionine in the cytosol. Phosphomethylpyrimidine synthase, no gene assigned.
- 4-Amino-2-methyl-5-phosphomethylpyrimidine + ATP → 2-Methyl-4-amino-5-hydroxymethylpyrimidine diphosphate + ADP + H+ in the cytosol. 4-amino-5-hydroxymethyl-2-methylpyrimidine 5-phosphotransferase (ATP), no gene assigned.
- H2O + Thiamin monophosphate → Thiamin + Phosphate in the cytosol. Thiamin phosphatase (EC 3.1.3.2), no gene assigned.